Valine, leucine and isoleucine degradation in an organism or community that the file does not name
Subsystem of Model Exported from COBRA Toolbox (emilpaulitz/PCM), a genome-scale metabolic model of an organism or community that the file does not name. It holds 17 reactions and 1 gene.

reaction | equation | compartment | EC | gene rule | PMID
methylmalonyl-CoA epimerase | (R)-Methylmalonyl-CoA -> (S)-Methylmalonyl-CoA | chloroplast | - | - | -
acetyl-CoA:propanoyl-CoA 2-C-acetyltransferase; | [FA0705] CoA 2:0 [Acetyl coenzyme A] + Propanoyl-CoA -> 2-Methylacetoacetyl-CoA + CoA | chloroplast | - | - | -
acetyl-CoA:propanoyl-CoA 2-C-acetyltransferase; (reversible) | 2-Methylacetoacetyl-CoA + CoA -> [FA0705] CoA 2:0 [Acetyl coenzyme A] + Propanoyl-CoA | chloroplast | - | - | -
acetyl-CoA:acetoacetyl-CoA C-acetyltransferase (thioester-hydrolysing, carboxymethyl-forming) | H2O, water + [FA0705] CoA 2:0 [Acetyl coenzyme A] + Acetoacetyl-CoA -> (S)-3-Hydroxy-3-methylglutaryl-CoA + CoA | chloroplast | - | - | -
(S)-3-hydroxy-3-methylglutaryl-CoA acetoacetate-lyase (acetyl-CoA-forming) | (S)-3-Hydroxy-3-methylglutaryl-CoA -> [FA0705] CoA 2:0 [Acetyl coenzyme A] + 4 H+, proton + Acetoacetate | chloroplast | - | - | -
L-Isoleucine:2-oxoglutarate aminotransferase | alpha-Ketoglutarate, 2-Oxoglutarate + H+, proton + L-Isoleucine -> Glutamate + (S)-3-Methyl-2-oxopentanoic acid | chloroplast | 2.6.1.42 | ATBla_1_3G45410 | -
L-Leucine:2-oxoglutarate aminotransferase (reversible) | Glutamate + 4-Methyl-2-oxopentanoate -> alpha-Ketoglutarate, 2-Oxoglutarate + L-Leucine | chloroplast | 2.6.1.42 | ATBla_1_3G45410 | -
L-Leucine:2-oxoglutarate aminotransferase | alpha-Ketoglutarate, 2-Oxoglutarate + L-Leucine -> Glutamate + 4-Methyl-2-oxopentanoate | chloroplast | 2.6.1.42 | ATBla_1_3G45410 | -
L-Valine:2-oxoglutarate aminotransferase (reversible) | Glutamate + 3-Methyl-2-oxobutanoate -> alpha-Ketoglutarate, 2-Oxoglutarate + L-Valine | chloroplast | 2.6.1.42 | ATBla_1_3G45410 | -
L-Valine:2-oxoglutarate aminotransferase | alpha-Ketoglutarate, 2-Oxoglutarate + L-Valine -> Glutamate + 3-Methyl-2-oxobutanoate | chloroplast | 2.6.1.42 | ATBla_1_3G45410 | -
L-Isoleucine:2-oxoglutarate aminotransferase (reversible) | Glutamate + (S)-3-Methyl-2-oxopentanoic acid -> alpha-Ketoglutarate, 2-Oxoglutarate + H+, proton + L-Isoleucine | chloroplast | 2.6.1.42 | ATBla_1_3G45410 | -
(S)-3-hydroxy-3-methylglutaryl-CoA hydro-lyase (trans-3-methylglutaconyl-CoA-forming) | (S)-3-Hydroxy-3-methylglutaryl-CoA -> H2O, water + 3-Methylglutaconyl-CoA | chloroplast | - | - | -
(2S,3S)-3-hydroxy-2-methylbutanoyl-CoA hydro-liase (reversible) | H2O, water + 2-Methylbut-2-enoyl-CoA -> (2S,3S)-3-Hydroxy-2-methylbutanoyl-CoA | chloroplast | - | - | -
(2S,3S)-3-hydroxy-2-methylbutanoyl-CoA hydro-liase | (2S,3S)-3-Hydroxy-2-methylbutanoyl-CoA -> H2O, water + 2-Methylbut-2-enoyl-CoA | chloroplast | - | - | -
(S)-3-hydroxyisobutyryl-CoA hydro-lyase | H2O, water + 2-Methylprop-2-enoyl-CoA -> (S)-3-Hydroxyisobutyryl-CoA | chloroplast | - | - | -
(S)-3-hydroxyisobutyryl-CoA hydro-lyase (reversible) | (S)-3-Hydroxyisobutyryl-CoA -> H2O, water + 2-Methylprop-2-enoyl-CoA | chloroplast | - | - | -
(S)-3-hydroxyisobutyryl-CoA hydrolase | H2O, water + (S)-3-Hydroxyisobutyryl-CoA -> 4 H+, proton + (S)-3-Hydroxyisobutyrate + CoA | chloroplast | - | - | -